A KEGG organism pathway
Organism: Amycolatopsis acidiphila (Prokaryotes > Bacteria > Actinomycetota > Amycolatopsis) (part 7 of 10)
Projected from a reference pathway through KEGG orthologs, so not all of it need apply to this organism.

Further reactions:
* N-Acetyl-D-mannosamine <=> N-Acetylneuraminate. N-Acetylneuraminate + Orthophosphate <=> N-Acetyl-D-mannosamine + Phosphoenolpyruvate + H2O (R01804, EC 2.5.1.56). Catalysed by N-acetylneuraminate synthase: LWP59_00970.
* L-Glutamate 5-semialdehyde <=> L-Glutamate. L-Glutamate 5-semialdehyde + NADP+ + H2O <=> L-Glutamate + NADPH + H+ (R13148, EC 1.2.1.88). Catalysed by 1-pyrroline-5-carboxylate dehydrogenase: pruA (LWP59_10325), pruA (LWP59_33185).
* O-Acetyl-L-serine + Hydrogen sulfide <=> L-Cysteine. O-Acetyl-L-serine + Hydrogen sulfide <=> L-Cysteine + Acetate (R00897, EC 2.5.1.47). Catalysed by cysteine synthase: LWP59_02215.
* Sphingosine 1-phosphate <=> Ethanolamine phosphate. Sphingosine 1-phosphate <=> Ethanolamine phosphate + Hexadecenal (R06516, EC 4.1.2.27). Catalysed by sphinganine-1-phosphate aldolase: LWP59_14860.
* Benzene <=> Phenol. Benzene + Oxygen + NADH + H+ <=> Phenol + NAD+ + H2O (R10042, EC 1.14.13.244). Catalysed by phenol/toluene 2-monooxygenase (NADH) P3/A3: LWP59_26115, LWP59_38105; phenol/toluene 2-monooxygenase (NADH) P1/A1: LWP59_26125, LWP59_38115; phenol/toluene 2-monooxygenase (NADH) P2/A2: LWP59_26120, LWP59_38110; phenol/toluene 2-monooxygenase (NADH) P4/A4: LWP59_26110, LWP59_38100; phenol/toluene 2-monooxygenase (NADH) P5/A5: LWP59_26105, LWP59_38095.
* Phenol <=> Catechol. Phenol + Oxygen + NADH + H+ <=> Catechol + NAD+ + H2O (R10043, EC 1.14.13.244). Catalysed by phenol/toluene 2-monooxygenase (NADH) P3/A3: LWP59_26115, LWP59_38105; phenol/toluene 2-monooxygenase (NADH) P1/A1: LWP59_26125, LWP59_38115; phenol/toluene 2-monooxygenase (NADH) P2/A2: LWP59_26120, LWP59_38110; phenol/toluene 2-monooxygenase (NADH) P4/A4: LWP59_26110, LWP59_38100; phenol/toluene 2-monooxygenase (NADH) P5/A5: LWP59_26105, LWP59_38095.
* Starch <=> D-Glucose 1-phosphate. Starch + Orthophosphate <=> Amylose + D-Glucose 1-phosphate (R02111, EC 2.4.1.1). Catalysed by glycogen phosphorylase: glgP (LWP59_32110); 4-alpha-glucanotransferase: malQ (LWP59_06445).
* UDP-alpha-D-galactose <=> UDP-alpha-D-galactofuranose (R00505, EC 5.4.99.9). Catalysed by UDP-galactopyranose mutase: glf (LWP59_00835).
* Hexadecanoic acid <=> Palmitoyl-CoA. ATP + Hexadecanoic acid + CoA <=> AMP + Palmitoyl-CoA + Diphosphate (R01280, EC 6.2.1.3). Catalysed by long-chain-fatty-acid---CoA ligase: LWP59_02105, LWP59_04370, LWP59_08820, LWP59_12900, LWP59_15980, LWP59_18720, LWP59_21920, LWP59_29030, LWP59_29780.
* Ubiquinone + NADH + H+ => Ubiquinol + NAD+. Ubiquinone + NADH + H+ + 4 H+ <=> Ubiquinol + NAD+ + 4 H+ (R11945, EC 7.1.1.2). Catalysed by NADH-quinone oxidoreductase subunit A: LWP59_02315; NADH-quinone oxidoreductase subunit B: LWP59_02320; NADH-quinone oxidoreductase subunit C: LWP59_02325; NADH-quinone oxidoreductase subunit D: LWP59_02330; NADH-quinone oxidoreductase subunit E: nuoE (LWP59_02335); NADH-quinone oxidoreductase subunit F: nuoF (LWP59_02340); NADH-quinone oxidoreductase subunit G: LWP59_02345; NADH-quinone oxidoreductase subunit H: nuoH (LWP59_02350); NADH-quinone oxidoreductase subunit I: nuoI (LWP59_02355); NADH-quinone oxidoreductase subunit J: LWP59_02360; NADH-quinone oxidoreductase subunit K: nuoK (LWP59_02365); NADH-quinone oxidoreductase subunit L: nuoL (LWP59_02370); NADH-quinone oxidoreductase subunit M: LWP59_02375; NADH-quinone oxidoreductase subunit N: nuoN (LWP59_02380).
* D-Ribose 5-phosphate <=> 5-Phospho-alpha-D-ribose 1-diphosphate. ATP + D-Ribose 5-phosphate <=> AMP + 5-Phospho-alpha-D-ribose 1-diphosphate (R01049, EC 2.7.6.1). Catalysed by ribose-phosphate pyrophosphokinase: LWP59_21910, LWP59_25730, LWP59_34130, LWP59_38635.
* Anthranilate <=> Catechol. Anthranilate + Oxygen + NADH + H+ <=> Catechol + Ammonia + CO2 + NAD+ (R00823, EC 1.14.12.1). Catalysed by anthranilate 1,2-dioxygenase large subunit: LWP59_20415; anthranilate 1,2-dioxygenase small subunit: LWP59_20420.
* Anthranilate <=> Catechol. Anthranilate + Oxygen + NADPH + H+ <=> Catechol + Ammonia + CO2 + NADP+ (R00825, EC 1.14.12.1). Catalysed by anthranilate 1,2-dioxygenase large subunit: LWP59_20415; anthranilate 1,2-dioxygenase small subunit: LWP59_20420.
* D-Ribose 5-phosphate + D-Glyceraldehyde 3-phosphate + L-Glutamine <=> Pyridoxal phosphate. D-Ribose 5-phosphate + D-Glyceraldehyde 3-phosphate + L-Glutamine <=> Pyridoxal phosphate + L-Glutamate + 3 H2O + Orthophosphate (R10089, EC 4.3.3.6). Catalysed by pyridoxal 5'-phosphate synthase pdxS subunit: pdxS (LWP59_14205); pyridoxal 5'-phosphate synthase pdxT subunit: pdxT (LWP59_14210).
* 2-Oxoadipate <=> Glutaryl-CoA. 2-Oxoadipate + CoA + NAD+ <=> Glutaryl-CoA + CO2 + NADH + H+ (R01933, EC 1.2.1.-). Catalysed by dihydrolipoyl dehydrogenase: lpdA.
* 3-Dehydroshikimate <=> 3,4-Dihydroxybenzoate. 3-Dehydroshikimate <=> 3,4-Dihydroxybenzoate + H2O (R01627, EC 4.2.1.118). Catalysed by 3-dehydroshikimate dehydratase: LWP59_32675.
* Cadaverine <=> N-Hydroxycadaverine. Cadaverine + FADH2 + Oxygen <=> N-Hydroxycadaverine + FAD + H2O (R13598, EC 1.14.13.-). Catalysed by putrescine/cadaverine/1,3-diaminopropane N-hydroxylase: LWP59_28510.
* Malonyl-[acyl-carrier protein] + Hexadecanoyl-[acp] <=> 3-Oxostearoyl-[acp]. Hexadecanoyl-[acp] + Malonyl-[acyl-carrier protein] <=> 3-Oxostearoyl-[acp] + Acyl-carrier protein + CO2 (R07762, EC 2.3.1.179). Catalysed by 3-oxoacyl-[acyl-carrier-protein] synthase II: fabF, LWP59_31085, LWP59_36955.
* 3-Oxostearoyl-[acp] <=> (3R)-3-Hydroxyoctadecanoyl-[acyl-carrier protein]. 3-Oxostearoyl-[acp] + NADPH + H+ <=> (3R)-3-Hydroxyoctadecanoyl-[acyl-carrier protein] + NADP+ (R07763, EC 1.1.1.100). Catalysed by 3-oxoacyl-[acyl-carrier protein] reductase: LWP59_01840, LWP59_09065, LWP59_10460, LWP59_12295, LWP59_12795, LWP59_13110, LWP59_14520, LWP59_15085, fabG, LWP59_22050, LWP59_22070, LWP59_23955, LWP59_24505, LWP59_27060, LWP59_27710, LWP59_39810.
* Retinol <=> Retinal. Retinol + NAD+ <=> Retinal + NADH + H+ (R02124, EC 1.1.1.1). Catalysed by S-(hydroxymethyl)glutathione dehydrogenase / alcohol dehydrogenase: LWP59_01610, LWP59_13100, LWP59_27415; alcohol dehydrogenase, propanol-preferring: LWP59_35190.
* CoA <=> Acyl-carrier protein. CoA + Apo-[acyl-carrier protein] <=> Adenosine 3',5'-bisphosphate + Acyl-carrier protein (R01625, EC 2.7.8.-). Catalysed by 4'-phosphopantetheinyl transferase: LWP59_35245.
* Acyl-carrier protein <=> Pantetheine 4'-phosphate. Acyl-carrier protein + H2O <=> Pantetheine 4'-phosphate + Apo-[acyl-carrier protein] (R01623, EC 3.1.4.14). Catalysed by [acyl-carrier-protein] phosphodiesterase: LWP59_15150.
* Acetoacetyl-CoA <=> Acetoacetate. Succinyl-CoA + Acetoacetate <=> Succinate + Acetoacetyl-CoA (R00410, EC 2.8.3.5). Catalysed by 3-oxoacid CoA-transferase: LWP59_22670; 3-oxoacid CoA-transferase subunit A: LWP59_28175; 3-oxoacid CoA-transferase subunit B: LWP59_28180.
* Acetoacetyl-CoA <=> Acetoacetate. ATP + Acetoacetate + CoA <=> AMP + Diphosphate + Acetoacetyl-CoA (R01357, EC 6.2.1.16). Catalysed by acetoacetyl-CoA synthetase: LWP59_01180.
* Acetoacetyl-CoA <=> (S)-3-Hydroxybutanoyl-CoA. (S)-3-Hydroxybutanoyl-CoA + NADP+ <=> Acetoacetyl-CoA + NADPH + H+ (R01976, EC 1.1.1.157). Catalysed by 3-hydroxybutyryl-CoA dehydrogenase: LWP59_06785, LWP59_18570, LWP59_25345, LWP59_39590.
* (S)-3-Hydroxybutanoyl-CoA <=> (R)-3-Hydroxybutanoyl-CoA (R03276, EC 5.1.2.3). Catalysed by 3-hydroxyacyl-CoA dehydrogenase / enoyl-CoA hydratase / 3-hydroxybutyryl-CoA epimerase: LWP59_05915, LWP59_32950.
* (R)-3-Hydroxybutanoyl-CoA <=> Poly-beta-hydroxybutyrate. n (R)-3-Hydroxybutanoyl-CoA <=> Poly-beta-hydroxybutyrate + n CoA (R04254, EC 2.3.1.304). Catalysed by poly[(R)-3-hydroxyalkanoate] polymerase subunit PhaC: LWP59_32975.
* Butanoyl-CoA <=> Crotonoyl-CoA. Butanoyl-CoA + NADP+ <=> Crotonoyl-CoA + NADPH + H+ (R09738, EC 1.3.1.86). Catalysed by crotonyl-CoA reductase: ccrA (LWP59_32235).
* 3-Oxopropanoate <=> beta-Alanine. beta-Alanine + 2-Oxoglutarate <=> 3-Oxopropanoate + L-Glutamate (R00908, EC 2.6.1.19). Catalysed by 4-aminobutyrate aminotransferase: LWP59_09495, LWP59_32925; 4-aminobutyrate aminotransferase / (S)-3-amino-2-methylpropionate transaminase / 5-aminovalerate transaminase: gabT.
* Methylmalonate <=> (R)-Methylmalonyl-CoA. Methylmalonate + CoA + ATP <=> (R)-Methylmalonyl-CoA + AMP + Diphosphate (R03383, EC 6.2.1.-). Catalysed by malonyl-CoA/methylmalonyl-CoA synthetase: LWP59_03420.
* Propanoyl-CoA <=> 2-Methylacetoacetyl-CoA. Propanoyl-CoA + Acetyl-CoA <=> CoA + 2-Methylacetoacetyl-CoA (R00927, EC 2.3.1.16). Catalysed by acetyl-CoA acyltransferase: LWP59_29055, LWP59_29140, LWP59_12800, LWP59_18560, LWP59_18640, LWP59_24160, LWP59_24410, LWP59_26045, LWP59_28660.
* Propanoyl-CoA <=> Enzyme N6-(S-propyldihydrolipoyl)lysine. Propanoyl-CoA + Enzyme N6-(dihydrolipoyl)lysine <=> CoA + Enzyme N6-(S-propyldihydrolipoyl)lysine (R10998, EC 2.3.1.168). Catalysed by 2-oxoisovalerate dehydrogenase E2 component (dihydrolipoyl transacylase): LWP59_00440.
* 2,5-Dichloro-4-oxohex-2-enedioate <=> 2,5-Dichloro-carboxymethylenebut-2-en-4-olide. 2,5-Dichloro-carboxymethylenebut-2-en-4-olide + H2O <=> 2,5-Dichloro-4-oxohex-2-enedioate (R06835, EC 3.1.1.45). Catalysed by carboxymethylenebutenolidase: LWP59_38845, LWP59_39100.
* L-Glutamate <=> L-Glutamine. L-Glutamine + H2O <=> L-Glutamate + Ammonia (R00256, EC 3.5.1.2, 6.3.5.5). Catalysed by carbamoyl-phosphate synthase large subunit: LWP59_01695, carB; carbamoyl-phosphate synthase small subunit: carA; phosphoribosylformylglycinamidine synthase subunit PurQ / glutaminase: purQ.
* L-Glutamate <=> D-Glutamate (R00260, EC 5.1.1.3). Catalysed by glutamate racemase: murI (LWP59_06925).
* 2-Oxoglutarate <=> L-Glutamate. 2 L-Glutamate + NADP+ <=> L-Glutamine + 2-Oxoglutarate + NADPH + H+ (R00114, EC 1.4.1.13). Catalysed by glutamate synthase (NADPH) large chain: gltB; glutamate synthase (NADPH) small chain: LWP59_30340, LWP59_31695.
* L-Glutamate <=> (S)-1-Pyrroline-5-carboxylate. (S)-1-Pyrroline-5-carboxylate + NAD+ + 2 H2O <=> L-Glutamate + NADH + H+ (R00707, EC 1.2.1.88). Catalysed by 1-pyrroline-5-carboxylate dehydrogenase: pruA.
* 2-Oxoglutarate <=> L-Glutamate. L-Glutamate + NAD+ + H2O <=> 2-Oxoglutarate + Ammonia + NADH + H+ (R00243, EC 1.4.1.2, 1.4.1.3). Catalysed by glutamate dehydrogenase (NAD(P)+): LWP59_22135; glutamate dehydrogenase: LWP59_08465.
* Glyoxylate <=> 2-Hydroxy-3-oxopropanoate. 2 Glyoxylate <=> 2-Hydroxy-3-oxopropanoate + CO2 (R00013, EC 4.1.1.47). Catalysed by tartronate-semialdehyde synthase: gcl (LWP59_08100).
* (4R)-4-Hydroxy-2-oxoglutarate <=> L-erythro-4-Hydroxyglutamate. L-erythro-4-Hydroxyglutamate + 2-Oxoglutarate <=> (4R)-4-Hydroxy-2-oxoglutarate + L-Glutamate (R05052, EC 2.6.1.1). Catalysed by aspartate aminotransferase: LWP59_02930.
* L-erythro-4-Hydroxyglutamate <=> L-1-Pyrroline-3-hydroxy-5-carboxylate. L-1-Pyrroline-3-hydroxy-5-carboxylate + NAD+ + 2 H2O <=> L-erythro-4-Hydroxyglutamate + NADH + H+ (R04444, EC 1.2.1.88). Catalysed by 1-pyrroline-5-carboxylate dehydrogenase: pruA.
* L-erythro-4-Hydroxyglutamate <=> L-1-Pyrroline-3-hydroxy-5-carboxylate. L-1-Pyrroline-3-hydroxy-5-carboxylate + NADP+ + 2 H2O <=> L-erythro-4-Hydroxyglutamate + NADPH + H+ (R04445, EC 1.2.1.88). Catalysed by 1-pyrroline-5-carboxylate dehydrogenase: pruA.
* L-erythro-4-Hydroxyglutamate <=> L-4-Hydroxyglutamate semialdehyde. L-erythro-4-Hydroxyglutamate + NADH + H+ <=> L-4-Hydroxyglutamate semialdehyde + NAD+ + H2O (R05051, EC 1.2.1.88). Catalysed by 1-pyrroline-5-carboxylate dehydrogenase: pruA.
* Glyoxylate <=> Glycolate. Glycolate + Acceptor <=> Glyoxylate + Reduced acceptor (R00476, EC 1.1.99.14). Catalysed by glycolate dehydrogenase FAD-linked subunit: LWP59_01685, LWP59_24630, LWP59_32040, LWP59_32940, LWP59_33080, LWP59_39230; glycolate dehydrogenase FAD-binding subunit: LWP59_24635; glycolate dehydrogenase iron-sulfur subunit: LWP59_01690, LWP59_24640.
* L-Serine + Glyoxylate <=> Glycine + Hydroxypyruvate. L-Serine + Pyruvate <=> Hydroxypyruvate + L-Alanine (R00585, EC 2.6.1.51). Catalysed by alanine-glyoxylate transaminase / serine-glyoxylate transaminase / serine-pyruvate transaminase: LWP59_24485.
* Hydroxypyruvate <=> 2-Hydroxy-3-oxopropanoate (R01394, EC 5.3.1.22). Catalysed by hydroxypyruvate isomerase: LWP59_08090.
* Glycine <=> L-Threonine. L-Threonine <=> Glycine + Acetaldehyde (R00751, EC 4.1.2.48). Catalysed by threonine aldolase: LWP59_39430.
* (S)-Lactate <=> Acetate. (S)-Lactate + Oxygen <=> Acetate + CO2 + H2O (R00319, EC 1.13.12.4). Catalysed by lactate 2-monooxygenase: LWP59_31385.
* Acetate <=> Acetyl adenylate. ATP + Acetate <=> Diphosphate + Acetyl adenylate (R00316, EC 6.2.1.1). Catalysed by acetyl-CoA synthetase: LWP59_08675, LWP59_12775, LWP59_13180, LWP59_14890, acsA, acs.
* Acetyl adenylate <=> Acetyl-CoA. Acetyl adenylate + CoA <=> AMP + Acetyl-CoA (R00236, EC 6.2.1.1). Catalysed by acetyl-CoA synthetase: LWP59_08675, LWP59_12775, LWP59_13180, LWP59_14890, acsA, acs.
* Acetaldehyde <=> Acetate. Acetaldehyde + NAD+ + H2O <=> Acetate + NADH + H+ (R00710, EC 1.2.1.3). Catalysed by aldehyde dehydrogenase (NAD+): LWP59_03970, LWP59_05860, LWP59_13095, LWP59_13525, LWP59_16635, LWP59_17330, LWP59_19670, LWP59_24075, LWP59_25425, LWP59_25775, LWP59_29845, LWP59_38530.
* Acetyl phosphate <=> Acetate. Acetyl phosphate + H2O <=> Acetate + Orthophosphate (R00317, EC 3.6.1.7). Catalysed by acylphosphatase: LWP59_07950.
* Pyruvate <=> (S)-Lactate. (S)-Lactate + NAD+ <=> Pyruvate + NADH + H+ (R00703, EC 1.1.1.27). Catalysed by L-lactate dehydrogenase: LWP59_24810.
* Pyruvate <=> L-Cysteine. L-Cysteine + H2O <=> Hydrogen sulfide + Pyruvate + Ammonia (R00782, EC 4.4.1.28). Catalysed by L-cysteine desulfidase: LWP59_02215.
* L-Cysteate <=> 3-Sulfopyruvate. L-Cysteate + 2-Oxoglutarate <=> 3-Sulfopyruvate + L-Glutamate (R02433, EC 2.6.1.1). Catalysed by aspartate aminotransferase: LWP59_02930.
* D-Alanine <=> D-Alanyl-D-alanine. ATP + 2 D-Alanine <=> ADP + Orthophosphate + D-Alanyl-D-alanine (R01150, EC 6.3.2.4). Catalysed by D-alanine-D-alanine ligase: LWP59_07780, LWP59_40230.
* Pyruvate <=> Mercaptopyruvate. Mercaptopyruvate + Thioredoxin <=> Hydrogen sulfide + Pyruvate + Thioredoxin disulfide (R03105, EC 2.8.1.2). Catalysed by thiosulfate/3-mercaptopyruvate sulfurtransferase: LWP59_01085, LWP59_39640.
* Pyruvate <=> Acetate. Pyruvate + Ubiquinone + H2O <=> Acetate + Ubiquinol + CO2 (R03145, EC 1.2.5.1). Catalysed by pyruvate dehydrogenase (quinone): LWP59_01320, LWP59_12230.
* 3-Sulfinylpyruvate <=> 3-Sulfino-L-alanine. 3-Sulfino-L-alanine + 2-Oxoglutarate <=> 3-Sulfinylpyruvate + L-Glutamate (R02619, EC 2.6.1.1). Catalysed by aspartate aminotransferase: LWP59_02930.
* L-Cysteine + [Enzyme]-cysteine <=> [Enzyme]-S-sulfanylcysteine. [Enzyme]-cysteine + L-Cysteine <=> [Enzyme]-S-sulfanylcysteine + L-Alanine (R07460, EC 2.8.1.7). Catalysed by cysteine desulfurase: LWP59_07205, LWP59_22635.
* 3-Sulfino-L-alanine <=> Hypotaurine. 3-Sulfino-L-alanine <=> Hypotaurine + CO2 (R02466, EC 4.1.1.15). Catalysed by glutamate decarboxylase: LWP59_36720.
* Taurine <=> L-Cysteate. L-Cysteate <=> Taurine + CO2 (R01682, EC 4.1.1.15). Catalysed by glutamate decarboxylase: LWP59_36720.
* Mercaptopyruvate <=> L-Cysteine. L-Cysteine + 2-Oxoglutarate <=> Mercaptopyruvate + Glutamate (R00896, EC 2.6.1.1). Catalysed by aspartate aminotransferase: LWP59_02930.
* Phosphoenolpyruvate <=> Pyruvate. Nucleoside triphosphate + Pyruvate <=> NDP + Phosphoenolpyruvate (R02320, EC 2.7.1.40). Catalysed by pyruvate kinase: pyk.
* Phosphoenolpyruvate <=> Enolpyruvoyl-2-diphospho-5'-guanosine. Phosphoenolpyruvate + GTP <=> Enolpyruvoyl-2-diphospho-5'-guanosine + Diphosphate (R12646, EC 2.7.7.105). Catalysed by 2-phospho-L-lactate/phosphoenolpyruvate guanylyltransferase: cofC.
* Enolpyruvoyl-2-diphospho-5'-guanosine <=> Dehydro coenzyme F420-0. Enolpyruvoyl-2-diphospho-5'-guanosine + 7,8-Didemethyl-8-hydroxy-5-deazariboflavin <=> GMP + Dehydro coenzyme F420-0 (R12648, EC 2.7.8.28). Catalysed by LPPG:FO 2-phospho-L-lactate transferase: cofD.
* Dehydro coenzyme F420-0 <=> Coenzyme F420-0. Coenzyme F420-0 + FMN <=> Dehydro coenzyme F420-0 + Reduced FMN (R12720, EC 1.3.8.17). Catalysed by dehydro coenzyme F420 reductase / coenzyme F420-0:L-glutamate ligase / coenzyme F420-1:gamma-L-glutamate ligase: LWP59_04470.
* Oxaloacetate <=> L-Aspartate. L-Aspartate + H2O + Oxygen <=> Oxaloacetate + Ammonia + Hydrogen peroxide (R00357, EC 1.4.3.16). Catalysed by L-aspartate oxidase: LWP59_30600.
* Glyoxylate <=> Glycolate. Glycolate + NAD+ <=> Glyoxylate + NADH + H+ (R00717, EC 1.1.1.26). Catalysed by glyoxylate reductase: LWP59_31570.
* 2-Oxoglutarate <=> Succinyl-CoA. 2-Oxoglutarate + CoA + NAD+ <=> Succinyl-CoA + CO2 + NADH + H+ (R08549, EC 1.2.1.105). Catalysed by dihydrolipoyl dehydrogenase: lpdA; multifunctional 2-oxoglutarate metabolism enzyme: LWP59_33085.
* D-Glutamate <=> D-Glutamine. D-Glutamine + H2O <=> D-Glutamate + Ammonia (R01579, EC 3.5.1.2). Catalysed by phosphoribosylformylglycinamidine synthase subunit PurQ / glutaminase: purQ.
* (3S)-Citramalyl-CoA <=> Itaconyl-CoA. (3S)-Citramalyl-CoA <=> Itaconyl-CoA + H2O (R02491, EC 4.2.1.56). Catalysed by itaconyl-CoA hydratase: LWP59_16160, LWP59_38895.
* (3S)-Citramalyl-CoA <=> (S)-2-Methylmalate. Succinyl-CoA + (S)-2-Methylmalate <=> Succinate + (3S)-Citramalyl-CoA (R03154, EC 2.8.3.22). Catalysed by itaconate CoA-transferase: LWP59_10305, LWP59_17235.
* trans,trans-Farnesyl diphosphate <=> (1E,4S,5E,7R)-Germacra-1(10),5-dien-11-ol. trans,trans-Farnesyl diphosphate + H2O <=> (1E,4S,5E,7R)-Germacra-1(10),5-dien-11-ol + Diphosphate (R07647, EC 4.2.3.22). Catalysed by germacradienol/geosmin synthase: LWP59_11790.
* 5'-Methylthioadenosine <=> 5'-S-Methyl-5'-thioinosine. 5'-Methylthioadenosine + H2O <=> 5'-S-Methyl-5'-thioinosine + Ammonia (R09660, EC 3.5.4.31). Catalysed by 5-methylthioadenosine/S-adenosylhomocysteine deaminase: LWP59_17010, LWP59_39955.
* Succinate semialdehyde <=> 2,4-Dihydroxyhept-2-enedioate. Succinate semialdehyde + Pyruvate <=> 2,4-Dihydroxyhept-2-enedioate (R01647, EC 4.1.2.52). Catalysed by 4-hydroxy-2-oxoheptanedioate aldolase: LWP59_17285, LWP59_24745.
* 2-Hydroxy-2,4-pentadienoate <=> 2-Hydroxy-6-oxonona-2,4-diene-1,9-dioate. 2-Hydroxy-2,4-pentadienoate + Succinate <=> 2-Hydroxy-6-oxonona-2,4-diene-1,9-dioate + H2O (R02603, EC 3.7.1.14). Catalysed by 2-hydroxy-6-oxonona-2,4-dienedioate hydrolase: LWP59_27050.
* 2-Hydroxy-6-oxoocta-2,4,7-trienoate <=> 3-Vinylcatechol. 3-Vinylcatechol + Oxygen <=> 2-Hydroxy-6-oxoocta-2,4,7-trienoate (R05404, EC 1.13.11.2). Catalysed by catechol 2,3-dioxygenase: LWP59_27070, LWP59_38150; catechol 2,3-dioxygenase: LWP59_17775.
* 2-Hydroxy-2,4-pentadienoate <=> 2-Hydroxy-6-oxo-octa-2,4-dienoate. 2-Hydroxy-6-oxo-octa-2,4-dienoate + H2O <=> 2-Hydroxy-2,4-pentadienoate + Propanoate (R05366, EC 3.7.1.-). Catalysed by 2-hydroxy-6-oxo-octa-2,4-dienoate hydrolase: LWP59_25350, LWP59_38200.
* 2-Methylpropanoyl-CoA <=> 2-Methylprop-2-enoyl-CoA. 2-Methylpropanoyl-CoA + Acceptor <=> 2-Methylprop-2-enoyl-CoA + Reduced acceptor (R02661, EC 1.3.8.1, 1.3.8.5, 1.3.8.7). Catalysed by butyryl-CoA dehydrogenase: LWP59_24145; acyl-CoA dehydrogenase: LWP59_05695, LWP59_12790, LWP59_16660, LWP59_17085, LWP59_17120, LWP59_18615, LWP59_18700, LWP59_20725, LWP59_20840, LWP59_24280, LWP59_31735, LWP59_31740, LWP59_32970, LWP59_35240; short-chain 2-methylacyl-CoA dehydrogenase: LWP59_32995.
* 2-Methylprop-2-enoyl-CoA <=> (S)-3-Hydroxyisobutyryl-CoA. 2-Methylprop-2-enoyl-CoA + H2O <=> (S)-3-Hydroxyisobutyryl-CoA (R04224, EC 4.2.1.17). Catalysed by enoyl-CoA hydratase: LWP59_02410, LWP59_23780, LWP59_32090; 3-hydroxyacyl-CoA dehydrogenase / enoyl-CoA hydratase / 3-hydroxybutyryl-CoA epimerase: LWP59_05915, LWP59_32950.
* (S)-3-Hydroxyisobutyrate <=> (S)-Methylmalonate semialdehyde. (S)-3-Hydroxyisobutyrate + NAD+ <=> (S)-Methylmalonate semialdehyde + NADH + H+ (R05066, EC 1.1.1.31). Catalysed by 3-hydroxyisobutyrate dehydrogenase: LWP59_21510, LWP59_25260, LWP59_27785.
* (S)-Methylmalonate semialdehyde <=> Propanoyl-CoA. (S)-Methylmalonate semialdehyde + CoA + NAD+ <=> Propanoyl-CoA + CO2 + NADH + H+ (R00935, EC 1.2.1.27). Catalysed by malonate-semialdehyde dehydrogenase (acetylating) / methylmalonate-semialdehyde dehydrogenase: LWP59_09500.
* (S)-Methylmalonate semialdehyde <=> Methylmalonate. (S)-Methylmalonate semialdehyde + NAD+ + H2O <=> Methylmalonate + NADH + H+ (R03869, EC 1.2.1.3). Catalysed by aldehyde dehydrogenase (NAD+): LWP59_03970, LWP59_05860, LWP59_13095, LWP59_13525, LWP59_16635, LWP59_17330, LWP59_19670, LWP59_24075, LWP59_25425, LWP59_25775, LWP59_29845, LWP59_38530.
* (S)-Methylmalonate semialdehyde <=> L-3-Aminoisobutanoate. L-3-Aminoisobutanoate + 2-Oxoglutarate <=> (S)-Methylmalonate semialdehyde + L-Glutamate (R04188, EC 2.6.1.22). Catalysed by 4-aminobutyrate aminotransferase / (S)-3-amino-2-methylpropionate transaminase / 5-aminovalerate transaminase: gabT.
* 2-Methylpropanoyl-CoA <=> [Dihydrolipoyllysine-residue (2-methylpropanoyl)transferase] S-(2-methylpropanoyl)dihydrolipoyllysine. 2-Methylpropanoyl-CoA + Enzyme N6-(dihydrolipoyl)lysine <=> CoA + [Dihydrolipoyllysine-residue (2-methylpropanoyl)transferase] S-(2-methylpropanoyl)dihydrolipoyllysine (R02662, EC 2.3.1.168). Catalysed by 2-oxoisovalerate dehydrogenase E2 component (dihydrolipoyl transacylase): LWP59_00440.
* L-Phenylalanine <=> Phenylpyruvate. L-Phenylalanine + H2O + NAD+ <=> Phenylpyruvate + Ammonia + NADH + H+ (R00688, EC 1.4.1.20). Catalysed by phenylalanine dehydrogenase: LWP59_32015.
* 2-Phenylacetamide <=> Phenylacetic acid. 2-Phenylacetamide + H2O <=> Phenylacetic acid + Ammonia (R02540, EC 3.5.1.4). Catalysed by amidase: LWP59_07340, LWP59_11420, LWP59_25125, LWP59_26145, LWP59_33715.
* 2,5-Dihydroxybenzoate <=> Maleylpyruvate. 2,5-Dihydroxybenzoate + Oxygen <=> Maleylpyruvate (R02656, EC 1.13.11.4). Catalysed by gentisate 1,2-dioxygenase: LWP59_31230.
* Maleylpyruvate <=> 3-Fumarylpyruvate (R03868, EC 5.2.1.4). Catalysed by maleylpyruvate isomerase: LWP59_31240.
* 3-Fumarylpyruvate <=> Fumarate + Pyruvate. 3-Fumarylpyruvate + H2O <=> Fumarate + Pyruvate (R01085, EC 3.7.1.5). Catalysed by acylpyruvate hydrolase: LWP59_31235.
* L-Phenylalanine <=> 2-Phenylacetamide. L-Phenylalanine + Oxygen <=> 2-Phenylacetamide + CO2 (R00698, EC 1.11.1.21). Catalysed by catalase-peroxidase: katG (LWP59_16795).
* L-Phenylalanine <=> Phenethylamine. L-Phenylalanine <=> Phenethylamine + CO2 (R00699, EC 4.1.1.28). Catalysed by aromatic-L-amino-acid/L-tryptophan decarboxylase: LWP59_34320.
* (S)-4-Hydroxymandelate <=> 4-Hydroxyphenylglyoxylate. (S)-4-Hydroxymandelate + Oxygen <=> 4-Hydroxyphenylglyoxylate + Hydrogen peroxide (R06633, EC 1.1.3.46). Catalysed by 4-hydroxymandelate oxidase: LWP59_10735.
* L-Tyrosine <=> 3-(4-Hydroxyphenyl)pyruvate. L-Tyrosine + H2O + NAD+ <=> 3-(4-Hydroxyphenyl)pyruvate + Ammonia + NADH + H+ (R09830, EC 1.4.1.20). Catalysed by phenylalanine dehydrogenase: LWP59_32015.
* 4-Hydroxyphenylacetate <=> 3,4-Dihydroxyphenylacetate. 4-Hydroxyphenylacetate + Oxygen + NADH + H+ <=> 3,4-Dihydroxyphenylacetate + NAD+ + H2O (R02698, EC 1.14.14.9). Catalysed by 4-hydroxyphenylacetate 3-monooxygenase: LWP59_12455, LWP59_17440, LWP59_27055, LWP59_27200.
* Mandelonitrile <=> Prunasin. Prunasin + H2O <=> Mandelonitrile + D-Glucose (R02558, EC 3.2.1.21). Catalysed by beta-glucosidase: LWP59_02715, LWP59_19465, LWP59_30060; beta-glucosidase: LWP59_00285, LWP59_20470.
* Prunasin <=> Amygdalin. Prunasin + D-Glucose <=> Amygdalin + H2O (R02985, EC 3.2.1.21). Catalysed by beta-glucosidase: LWP59_02715, LWP59_19465, LWP59_30060; beta-glucosidase: LWP59_00285, LWP59_20470.
* Quercetin <=> Isoquercitrin. Isoquercitrin + H2O <=> Quercetin + beta-D-Glucose (R13065, EC 3.2.1.21). Catalysed by beta-glucosidase: LWP59_02715, LWP59_19465, LWP59_30060; beta-glucosidase: LWP59_00285, LWP59_20470.
* 4-Coumaryl alcohol <=> p-Hydroxyphenyl lignin (R04007, EC 1.11.1.21). Catalysed by catalase-peroxidase: katG.
* Coniferyl alcohol <=> Guaiacyl lignin (R02596, EC 1.11.1.21). Catalysed by catalase-peroxidase: katG.
* Sinapyl alcohol <=> Syringyl lignin (R03919, EC 1.11.1.21). Catalysed by catalase-peroxidase: katG.
* Itaconate <=> Itaconyl-CoA. ATP + Itaconate + CoA <=> ADP + Orthophosphate + Itaconyl-CoA (R02404, EC 6.2.1.5). Catalysed by succinyl-CoA synthetase alpha subunit: sucD; succinyl-CoA synthetase beta subunit: sucC.
* Itaconate <=> Itaconyl-CoA. Succinyl-CoA + Itaconate <=> Succinate + Itaconyl-CoA (R02407, EC 2.8.3.-). Catalysed by itaconate CoA-transferase: LWP59_10305, LWP59_17235.
* 2-Deoxy-5-keto-D-gluconic acid 6-phosphate <=> 2-Deoxy-5-keto-D-gluconic acid. 2-Deoxy-5-keto-D-gluconic acid + ATP <=> 2-Deoxy-5-keto-D-gluconic acid 6-phosphate + ADP (R05661, EC 2.7.1.92). Catalysed by 5-dehydro-2-deoxygluconokinase: iolC (LWP59_38810).
* D-Fructose 6-phosphate <=> D-Fructose 1,6-bisphosphate. Diphosphate + D-Fructose 6-phosphate <=> Orthophosphate + D-Fructose 1,6-bisphosphate (R00764, EC 2.7.1.90). Catalysed by ATP-dependent phosphofructokinase / diphosphate-dependent phosphofructokinase: LWP59_29490.
* GTP <=> Guanosine 3'-diphosphate 5'-triphosphate. ATP + GTP <=> AMP + Guanosine 3'-diphosphate 5'-triphosphate (R00429, EC 2.7.6.5). Catalysed by GTP diphosphokinase / guanosine-3',5'-bis(diphosphate) 3'-diphosphatase: LWP59_14260.
* Guanosine 3'-diphosphate 5'-triphosphate <=> Guanosine 3',5'-bis(diphosphate). Guanosine 3'-diphosphate 5'-triphosphate + H2O <=> Guanosine 3',5'-bis(diphosphate) + Orthophosphate (R03409, EC 3.6.1.11, 3.6.1.40). Catalysed by exopolyphosphatase / guanosine-5'-triphosphate,3'-diphosphate pyrophosphatase: LWP59_01325, LWP59_02035, LWP59_33990.
* Guanosine 3',5'-bis(diphosphate) <=> GDP. Guanosine 3',5'-bis(diphosphate) + H2O <=> GDP + Diphosphate (R00336, EC 3.1.7.2). Catalysed by GTP diphosphokinase / guanosine-3',5'-bis(diphosphate) 3'-diphosphatase: LWP59_14260.
* GDP <=> GTP. GTP + Pyruvate <=> GDP + Phosphoenolpyruvate (R00430, EC 2.7.1.40). Catalysed by pyruvate kinase: pyk.
* GTP <=> 3',5'-Cyclic GMP. GTP <=> 3',5'-Cyclic GMP + Diphosphate (R00434, EC 4.6.1.1). Catalysed by adenylate cyclase: LWP59_01135, LWP59_32250.
* Guanine <=> GMP. GMP + Diphosphate <=> Guanine + 5-Phospho-alpha-D-ribose 1-diphosphate (R01229, EC 2.4.2.8). Catalysed by hypoxanthine phosphoribosyltransferase: hpt (LWP59_36370).
* Xanthine <=> Xanthosine 5'-phosphate. Xanthosine 5'-phosphate + Diphosphate <=> Xanthine + 5-Phospho-alpha-D-ribose 1-diphosphate (R02142, EC 2.4.2.8). Catalysed by hypoxanthine phosphoribosyltransferase: hpt.
* Xanthosine 5'-phosphate <=> Xanthosine. Xanthosine 5'-phosphate + H2O <=> Xanthosine + Orthophosphate (R02719, EC 3.1.3.5). Catalysed by 5'-nucleotidase: LWP59_39715; 5'-nucleotidase: LWP59_35580; 5'/3'-nucleotidase: LWP59_19740.
* Xanthosine <=> Xanthine. Xanthosine + Orthophosphate <=> Xanthine + alpha-D-Ribose 1-phosphate (R02297, EC 2.4.2.1). Catalysed by purine-nucleoside phosphorylase: LWP59_04045.
* dGTP <=> dGMP. dGTP + H2O <=> dGMP + Diphosphate (R01855, EC 3.6.1.-). Catalysed by XTP/dITP diphosphohydrolase: rdgB (LWP59_06940).
* dGTP <=> Deoxyguanosine. dGTP + H2O <=> Deoxyguanosine + Triphosphate (R01856, EC 3.1.5.1). Catalysed by dGTPase: LWP59_09625, dgt (LWP59_20930).
* Deoxyguanosine <=> dGMP. dGMP + H2O <=> Deoxyguanosine + Orthophosphate (R01968, EC 3.1.3.5). Catalysed by 5'-nucleotidase: LWP59_39715; 5'-nucleotidase: LWP59_35580; 5'/3'-nucleotidase: LWP59_19740.
* Deoxyguanosine <=> Guanine. Deoxyguanosine + Orthophosphate <=> Guanine + 2-Deoxy-D-ribose 1-phosphate (R01969, EC 2.4.2.1). Catalysed by purine-nucleoside phosphorylase: LWP59_04045.
* Tetrahydrofolate <=> 10-Formyltetrahydrofolate. 10-Formyltetrahydrofolate + H2O <=> Formate + Tetrahydrofolate (R00944, EC 3.5.1.10). Catalysed by formyltetrahydrofolate deformylase: purU (LWP59_01950), purU (LWP59_22715).
* Folinic acid <=> 5,10-Methenyltetrahydrofolate. ATP + Folinic acid + H+ <=> ADP + Orthophosphate + 5,10-Methenyltetrahydrofolate (R02301, EC 6.3.3.2). Catalysed by 5-formyltetrahydrofolate cyclo-ligase: LWP59_34810.
* Tetrahydrofolate <=> 10-Formyltetrahydrofolate. L-Methionyl-tRNA + 10-Formyltetrahydrofolate <=> Tetrahydrofolate + N-Formylmethionyl-tRNA (R03940, EC 2.1.2.9). Catalysed by methionyl-tRNA formyltransferase: LWP59_02770, fmt (LWP59_21280).
* Tetrahydrofolate <=> 5,10-Methenyltetrahydrofolate. 5'-Phosphoribosylglycinamide + 5,10-Methenyltetrahydrofolate + H2O <=> 5'-Phosphoribosyl-N-formylglycinamide + Tetrahydrofolate (R04326, EC 2.1.2.2). Catalysed by phosphoribosylglycinamide formyltransferase 1: purN.
* L-Methionine <=> Methanethiol. O-Acetyl-L-homoserine + Methanethiol <=> L-Methionine + Acetate (R00651, EC 2.5.1.49). Catalysed by O-acetylhomoserine (thiol)-lyase: LWP59_08125, LWP59_33030.
* Thiosulfate <=> Sulfite. Thiosulfate + Cyanide ion <=> Sulfite + Thiocyanate (R01931, EC 2.8.1.1). Catalysed by thiosulfate/3-mercaptopyruvate sulfurtransferase: LWP59_01085, LWP59_39640.
* Adenylyl sulfate <=> P1,P4-Bis(5'-adenosyl)tetraphosphate. Adenylyl sulfate + ATP <=> Sulfate + P1,P4-Bis(5'-adenosyl)tetraphosphate (R01618, EC 2.7.7.53). Catalysed by ATP adenylyltransferase: LWP59_14160.
* AMP <=> Adenosine. ATP + Adenosine <=> ADP + AMP (R00185, EC 2.7.1.20). Catalysed by adenosine kinase: LWP59_01505, LWP59_30755.
* Adenosine <=> Adenine. Adenosine + Orthophosphate <=> Adenine + alpha-D-Ribose 1-phosphate (R01561, EC 2.4.2.1). Catalysed by purine-nucleoside phosphorylase: LWP59_04045; purine-nucleoside/S-methyl-5'-thioadenosine phosphorylase / adenosine deaminase: pgeF.

The pathway described above: Metabolic pathways - Amycolatopsis acidiphila
KEGG pathway aacd01100
